Glycerophospholipid metabolism in Escherichia coli 96 0939 (part 1 of 2)
Subsystem of AGORA2 Escherichia coli 96 0939, a genome-scale metabolic model of Escherichia coli 96 0939, version 2.01. It holds 204 reactions and 74 genes.

1. 2-Acyl-1-(1-alkenyl)-sn-glycero-3-phosphate hydrolase
   2-Acyl-1-(1-Alkenyl)-Sn-Glycero-3-Phosphate + H2O <=> 1-Alkenyl-2-acylglycerol + 2 H+ + phosphate  (cytosol)
   Genes: WP_001302045.1

2. CDPcholine:1-alkenyl-2-acylglycerol cholinephosphotransferase
   1-Alkenyl-2-acylglycerol + CDPcholine <=> Choline plasmalogen + CMP + H+  (cytosol)
   Genes: WP_001295633.1

3. Acetyl-CoA:1-alkyl-sn-glycero-3-phosphate 2-O-acetyltransferase
   1-alkyl-sn-glycerol 3-phosphate(1-) + Acetyl-CoA + H+ <=> 2-Acetyl-1-alkyl-sn-glycero-3-phosphate + CoA  (cytosol)
   Genes: WP_000989419.1 or BE40_RS14120

4. 14-methyl-hexa-decanoyl-ACP[acyl-carrier-protein] transferase, EC 2.3.1.180
   14-methyl-hexa-decanoyl-ACP + CoA <=> acyl carrier protein + fa12coa,Anteiso-C17:0 CoA Anteisoheptadecanoyl-CoA  (cytosol)
   Genes: BE40_RS18170 or BE40_RS29500 or BE40_RS18865

5. 2-methylbutanoyl-CoA[acyl-carrier-protein] transferase, EC 2.3.1.180
   2-methylbutanoyl-CoA(4-) + acyl carrier protein <=> 2-methylbutanoyl-ACP,2-methylbutyryl-ACP + CoA  (cytosol)
   Genes: BE40_RS29500 or BE40_RS18865 or BE40_RS18170

6. 12-methyl-tetra-decanoyl-ACP[acyl-carrier-protein] transferase, EC 2.3.1.180
   12-methyl-tetra-decanoyl-ACP + CoA <=> acyl carrier protein + fa4coa,Anteiso-C15:0 CoA Anteisopentadecanoyl-CoA  (cytosol)
   Genes: BE40_RS18170 or BE40_RS18865 or BE40_RS29500

7. 2-methylpropionyl-CoA[acyl-carrier-protein] transferase, EC 2.3.1.180
   acyl carrier protein + isobutyryl-CoA(4-) <=> 2-methylpropionyl-ACP,isobutyryl-ACP + CoA  (cytosol)
   Genes: BE40_RS18170 or BE40_RS18865 or BE40_RS29500

8. 14-methyl-pentadecanoyl-ACP[acyl-carrier-protein] transferase, EC 2.3.1.180
   14-methyl-pentadecanoyl-ACP + CoA <=> acyl carrier protein + fa6coa,Iso-C16:0 CoA Isohexadecanoyl-CoA  (cytosol)
   Genes: BE40_RS18170 or BE40_RS18865 or BE40_RS29500

9. 15-methyl-hexa-decanoyl-ACP[acyl-carrier-protein] transferase, EC 2.3.1.180
   15-methyl-hexa-decanoyl-ACP + CoA <=> acyl carrier protein + fa11coa, Iso-C17:0 CoA Isoheptadecanoyl-CoA  (cytosol)
   Genes: BE40_RS18865 or BE40_RS29500 or BE40_RS18170

10. 13-methyl-tetra-decanoyl-ACP[acyl-carrier-protein] transferase, EC 2.3.1.180
   13-methyl-tetra-decanoyl-ACP + CoA <=> acyl carrier protein + fa3coa,Iso-C15:0 CoA Isopentadecanoyl-CoA  (cytosol)
   Genes: BE40_RS18170 or BE40_RS29500 or BE40_RS18865

11. 12-methyl-tridecanoyl-ACP[acyl-carrier-protein] transferase, EC 2.3.1.180
   12-methyl-tridecanoyl-ACP + CoA <=> acyl carrier protein + fa1coa,Iso-C14:0 CoA Isotetradecanoyl-CoA  (cytosol)
   Genes: BE40_RS18865 or BE40_RS29500 or BE40_RS18170

12. 3-methylbutanoyl-CoA[acyl-carrier-protein] transferase, EC 2.3.1.180
   acyl carrier protein + Isovaleryl-CoA <=> 3-methylbutanoyl-ACP,isovaleryl-ACP + CoA  (cytosol)
   Genes: BE40_RS18865 or BE40_RS29500 or BE40_RS18170

13. hexadecanoyl-ACP[acyl-carrier-protein] transferase, EC 2.3.1.180
   CoA + Palmitoyl-ACP (n-C16:0ACP) <=> acyl carrier protein + Palmitoyl-CoA (n-C16:0CoA)  (cytosol)
   Genes: BE40_RS29500 or BE40_RS18865 or BE40_RS18170

14. stearyl-ACP[acyl-carrier-protein] transferase, EC 2.3.1.180
   CoA + Octadecanoyl-ACP (n-C18:0ACP) <=> acyl carrier protein + Stearoyl-CoA (n-C18:0CoA)  (cytosol)
   Genes: BE40_RS18170 or BE40_RS29500 or BE40_RS18865

15. tetradecanoyl-ACP[acyl-carrier-protein] transferase, EC 2.3.1.180
   CoA + Myristoyl-ACP (n-C14:0ACP) <=> acyl carrier protein + Tetradecanoyl-CoA (n-C14:0CoA)  (cytosol)
   Genes: BE40_RS18170 or BE40_RS18865 or BE40_RS29500

16. myristoyl-1-acylglycerol-3-phosphate O-acyltransferase, EC 2.3.1.51
   1-tetradecanoyl-sn-glycerol 3-phosphate + Tetradecanoyl-CoA (n-C14:0CoA) => CoA + 1,2-ditetradecanoyl-sn-glycerol 3-phosphate  (cytosol)
   Genes: WP_001412666.1 or BE40_RS06855 or WP_000965712.1

17. CDP-diacylglycerol synthetase (n-C14:0), EC 2.7.7.41
   CTP + H+ + 1,2-ditetradecanoyl-sn-glycerol 3-phosphate => CDP-1,2-ditetradecanoylglycerol + Diphosphate  (cytosol)
   Genes: BE40_RS23500 or WP_000922446.1 or WP_000890958.1 or BE40_RS15915

18. CDP-Diacylglycerol pyrophostatase (n-C14:0), EC 3.6.1.26
   CDP-1,2-ditetradecanoylglycerol + H2O => CMP + 2 H+ + 1,2-ditetradecanoyl-sn-glycerol 3-phosphate  (cytosol)
   Genes: BE40_RS02275 or WP_000708998.1

19. Phosphatidylglycerol synthase (n-C14:0), EC 2.7.8.5
   CDP-1,2-ditetradecanoylglycerol + Glycerol 3-phosphate => CMP + H+ + Phosphatidylglycerophosphate (ditetradecanoyl, n-C14:0)  (cytosol)
   Genes: BE40_RS15920 or BE40_RS13185 or WP_001160187.1

20. phosphatidylglycerol phosphate phosphatase (n-C14:0), EC 3.1.3.27
   H2O + Phosphatidylglycerophosphate (ditetradecanoyl, n-C14:0) => Phosphatidylglycerol (ditetradecanoyl, n-C14:0) + phosphate  (cytosol)
   Genes: (BE40_RS22015 or WP_000154043.1) or (BE40_RS16355 or WP_001256538.1)

21. myristoyl-cardiolipin synthase, EC 2.7.8.-
   2 Phosphatidylglycerol (ditetradecanoyl, n-C14:0) <=> cardiolipin (tetratetradecanoyl, n-C14:0) + Glycerol  (cytosol)
   Genes: BE40_RS20005 or BE40_RS16895

22. palmitoyl-cardiolipin synthase, EC 2.7.8.-
   2 Phosphatidylglycerol (dihexadecanoyl, n-C16:0) <=> cardiolipin (tetrahexadecanoyl, n-C16:0) + Glycerol  (cytosol)
   Genes: BE40_RS20005 or BE40_RS16895

23. stearoyl-cardiolipin synthase, EC 2.7.8.-
   2 Phosphatidylglycerol (dioctadecanoyl, n-C18:0) <=> cardiolipin (tetraoctadecanoyl, n-C18:0) + Glycerol  (cytosol)
   Genes: BE40_RS20005 or BE40_RS16895

24. anteisopentadecanoyl-cardiolipin synthase, EC 2.7.8.-
   2 Phosphatidylglycerol (12-methyl-tetradecanoyl, anteiso-C15) <=> cardiolipin (12-methyl-tetradecanoyl, anteiso-C15) + Glycerol  (cytosol)
   Genes: BE40_RS20005 or BE40_RS16895

25. anteisoheptadecanoyl-cardiolipin synthase, EC 2.7.8.-
   2 Phosphatidylglycerol (14-methyl-hexadecanoyl, anteiso-C17) <=> cardiolipin (14-methyl-hexadecanoyl, anteiso-C17) + Glycerol  (cytosol)
   Genes: BE40_RS20005 or BE40_RS16895

26. isotetradecanoyl-cardiolipin synthase, EC 2.7.8.-
   2 Phosphatidylglycerol (12-methyltridecanoyl, iso-C14) <=> cardiolipin (12-methyl-tridecanoyl, iso-C14) + Glycerol  (cytosol)
   Genes: BE40_RS16895 or BE40_RS20005

27. isopentadecanoyl-cardiolipin synthase, EC 2.7.8.-
   2 Phosphatidylglycerol (13-methyltetradecanoyl, iso-C15) <=> cardiolipin (13-methyl-tetradecanoyl, iso-C15) + Glycerol  (cytosol)
   Genes: BE40_RS16895 or BE40_RS20005

28. isohexadecanoyl-cardiolipin synthase, EC 2.7.8.-
   2 Phosphatidylglycerol (14-methylpentadecanoyl, iso-C16) <=> cardiolipin (14-methyl-pentadecanoyl, iso-C16) + Glycerol  (cytosol)
   Genes: BE40_RS20005 or BE40_RS16895

29. isoheptadecanoyl-cardiolipin synthase, EC 2.7.8.-
   2 Phosphatidylglycerol (15-methyl-hexadecanoyl, iso-C17) <=> cardiolipin (15-methyl-hexadecanoyl, iso-C17) + Glycerol  (cytosol)
   Genes: BE40_RS16895 or BE40_RS20005

30. Glycerol dehydrogenase, EC 1.1.1.6
   Glycerol + NAD+ => glycerone + H+ + NADH  (cytosol)
   Genes: (BE40_RS02130 or BE40_RS21175 or WP_000374012.1) or (BE40_RS02130 or WP_000374012.1 or BE40_RS21175)

31. Glycerol Kinase, EC 2.7.1.30
   ATP + Glycerol => ADP + Glycerol 3-phosphate + H+  (cytosol)
   Genes: WP_000136788.1 or BE40_RS02240

32. glycerol-3-phosphate acyltransferase (C12:0), EC 2.3.1.15
   Dodecanoyl-ACP (n-C12:0ACP) + Glycerol 3-phosphate => 1-acyl-sn-glycerol 3-phosphate(2-) + acyl carrier protein  (cytosol)
   Genes: (WP_001272796.1 or BE40_RS01650) or (BE40_RS18180 and BE40_RS06665)

33. 1-tetradecanoyl-sn-glycerol 3-phosphate O-acyltransferase (n-C12:0), EC 2.3.1.51
   1-acyl-sn-glycerol 3-phosphate(2-) + Dodecanoyl-ACP (n-C12:0ACP) => acyl carrier protein + 1,2-didodecanoyl-sn-glycerol 3-phosphate  (cytosol)
   Genes: WP_001412666.1 or BE40_RS06855 or WP_000965712.1

34. CDP-diacylglycerol synthetase (n-C12:0), EC 2.7.7.41
   CTP + H+ + 1,2-didodecanoyl-sn-glycerol 3-phosphate => CDP-1,2-didodecanoylglycerol + Diphosphate  (cytosol)
   Genes: BE40_RS23500 or BE40_RS15915 or WP_000890958.1 or WP_000922446.1

35. CDP-Diacylglycerol pyrophostatase (n-C12:0), EC 3.6.1.26
   CDP-1,2-didodecanoylglycerol + H2O => CMP + 2 H+ + 1,2-didodecanoyl-sn-glycerol 3-phosphate  (cytosol)
   Genes: BE40_RS02275 or WP_000708998.1

36. Phosphatidylglycerol synthase (n-C12:0), EC 2.7.8.5
   CDP-1,2-didodecanoylglycerol + Glycerol 3-phosphate => CMP + H+ + Phosphatidylglycerophosphate (didodecanoyl, n-C12:0)  (cytosol)
   Genes: BE40_RS13185 or BE40_RS15920 or WP_001160187.1

37. phosphatidylglycerol phosphate phosphatase (n-C14:0), EC 3.1.3.27
   H2O + Phosphatidylglycerophosphate (didodecanoyl, n-C12:0) => Phosphatidylglycerol (didodecanoyl, n-C12:0) + phosphate  (cytosol)
   Genes: (BE40_RS22015 or WP_000154043.1) or (WP_001256538.1 or BE40_RS16355)

38. Phosphatidylserine syntase (n-C12:0), EC 2.7.8.8
   CDP-1,2-didodecanoylglycerol + L-serine => CMP + H+ + phosphatidylserine (didodecanoyl, n-C12:0)  (cytosol)
   Genes: BE40_RS08860

39. Phosphatidylserine decarboxylase (n-C12:0), EC 4.1.1.65
   H+ + phosphatidylserine (didodecanoyl, n-C12:0) => CO2 + phosphatidylethanolamine (didodecanoyl, n-C12:0)  (cytosol)
   Genes: BE40_RS00980

40. Lysophospholipase L1 (2-acylglycerophosphotidate, n-C12:0), EC 3.1.1.5
   1-acyl-sn-glycerol 3-phosphate(2-) + H2O => laurate + Glycerol 3-phosphate + H+  (cytosol)
   Genes: BE40_RS02720 or WP_000487652.1

41. glycerol-3-phosphate acyltransferase (C14:0), EC 2.3.1.15
   Glycerol 3-phosphate + Myristoyl-ACP (n-C14:0ACP) => 1-tetradecanoyl-sn-glycerol 3-phosphate + acyl carrier protein  (cytosol)
   Genes: (BE40_RS01650 or WP_001272796.1) or (BE40_RS18180 and BE40_RS06665)

42. 1-tetradecanoyl-sn-glycerol 3-phosphate O-acyltransferase (n-C14:0), EC 2.3.1.51
   1-tetradecanoyl-sn-glycerol 3-phosphate + Myristoyl-ACP (n-C14:0ACP) => acyl carrier protein + 1,2-ditetradecanoyl-sn-glycerol 3-phosphate  (cytosol)
   Genes: WP_000965712.1 or BE40_RS06855 or WP_001412666.1

43. Lysophospholipase L1 (2-acylglycerophosphotidate, n-C14:0), EC 3.1.1.5
   1-tetradecanoyl-sn-glycerol 3-phosphate + H2O => Glycerol 3-phosphate + H+ + tetradecanoate (n-C14:0)  (cytosol)
   Genes: WP_000487652.1 or BE40_RS02720

44. glycerol-3-phosphate acyltransferase (C14:1), EC 2.3.1.15
   Glycerol 3-phosphate + cis-tetradec-7-enoyl-[acyl-carrier protein] (n-C14:1) => 1-tetradec-7-enoyl-sn-glycerol 3-phosphate + acyl carrier protein  (cytosol)
   Genes: (BE40_RS01650 or WP_001272796.1) or (BE40_RS06665 and BE40_RS18180)

45. 1-tetradec-7-enoyl-sn-glycerol 3-phosphate O-acyltransferase (n-C14:1), EC 2.3.1.51
   1-tetradec-7-enoyl-sn-glycerol 3-phosphate + cis-tetradec-7-enoyl-[acyl-carrier protein] (n-C14:1) => acyl carrier protein + 1,2-ditetradec-7-enoyl-sn-glycerol 3-phosphate  (cytosol)
   Genes: WP_001412666.1 or WP_000965712.1 or BE40_RS06855

46. CDP-diacylglycerol synthetase (n-C14:1), EC 2.7.7.41
   CTP + H+ + 1,2-ditetradec-7-enoyl-sn-glycerol 3-phosphate => CDP-1,2-ditetradec-7-enoylglycerol + Diphosphate  (cytosol)
   Genes: BE40_RS15915 or WP_000890958.1 or WP_000922446.1 or BE40_RS23500

47. CDP-Diacylglycerol pyrophostatase (n-C14:1), EC 3.6.1.26
   CDP-1,2-ditetradec-7-enoylglycerol + H2O => CMP + 2 H+ + 1,2-ditetradec-7-enoyl-sn-glycerol 3-phosphate  (cytosol)
   Genes: BE40_RS02275 or WP_000708998.1

48. Phosphatidylglycerol synthase (n-C14:1), EC 2.7.8.5
   CDP-1,2-ditetradec-7-enoylglycerol + Glycerol 3-phosphate => CMP + H+ + Phosphatidylglycerophosphate (ditetradec-7-enoyl, n-C14:1)  (cytosol)
   Genes: WP_001160187.1 or BE40_RS15920 or BE40_RS13185

49. phosphatidylglycerol phosphate phosphatase (n-C14:1), EC 3.1.3.27
   H2O + Phosphatidylglycerophosphate (ditetradec-7-enoyl, n-C14:1) => Phosphatidylglycerol (ditetradec-7-enoyl, n-C14:1) + phosphate  (cytosol)
   Genes: (BE40_RS22015 or WP_000154043.1) or (BE40_RS16355 or WP_001256538.1)

50. Phosphatidylserine syntase (n-C14:1), EC 2.7.8.8
   CDP-1,2-ditetradec-7-enoylglycerol + L-serine => CMP + H+ + phosphatidylserine (ditetradec-7-enoyl, n-C14:1)  (cytosol)
   Genes: BE40_RS08860

51. Phosphatidylserine decarboxylase (n-C14:1), EC 4.1.1.65
   H+ + phosphatidylserine (ditetradec-7-enoyl, n-C14:1) => CO2 + phosphatidylethanolamine (ditetradec-7-enoyl, n-C14:1)  (cytosol)
   Genes: BE40_RS00980

52. Lysophospholipase L1 (2-acylglycerophosphotidate, n-C14:1), EC 3.1.1.5
   1-tetradec-7-enoyl-sn-glycerol 3-phosphate + H2O => Glycerol 3-phosphate + H+ + tetradecenoate (n-C14:1)  (cytosol)
   Genes: WP_000487652.1 or BE40_RS02720

53. glycerol-3-phosphate acyltransferase (C16:0), EC 2.3.1.15
   Glycerol 3-phosphate + Palmitoyl-ACP (n-C16:0ACP) => 1-hexadecanoyl-sn-glycerol 3-phosphate + acyl carrier protein  (cytosol)
   Genes: (BE40_RS01650 or WP_001272796.1) or (BE40_RS18180 and BE40_RS06665)

54. palmitoyl-1-acylglycerol-3-phosphate O-acyltransferase, EC 2.3.1.51
   1-hexadecanoyl-sn-glycerol 3-phosphate + Palmitoyl-CoA (n-C16:0CoA) => CoA + 1,2-dihexadecanoyl-sn-glycerol 3-phosphate  (cytosol)
   Genes: WP_001412666.1 or BE40_RS06855 or WP_000965712.1

55. CDP-diacylglycerol synthetase (n-C16:0), EC 2.7.7.41
   CTP + H+ + 1,2-dihexadecanoyl-sn-glycerol 3-phosphate => CDP-1,2-dihexadecanoylglycerol + Diphosphate  (cytosol)
   Genes: WP_000922446.1 or WP_000890958.1 or BE40_RS15915 or BE40_RS23500

56. CDP-Diacylglycerol pyrophostatase (n-C16:0), EC 3.6.1.26
   CDP-1,2-dihexadecanoylglycerol + H2O => CMP + 2 H+ + 1,2-dihexadecanoyl-sn-glycerol 3-phosphate  (cytosol)
   Genes: WP_000708998.1 or BE40_RS02275

57. Phosphatidylglycerol synthase (n-C16:0), EC 2.7.8.5
   CDP-1,2-dihexadecanoylglycerol + Glycerol 3-phosphate => CMP + H+ + Phosphatidylglycerophosphate (dihexadecanoyl, n-C16:0)  (cytosol)
   Genes: WP_001160187.1 or BE40_RS13185 or BE40_RS15920

58. phosphatidylglycerol phosphate phosphatase (n-C16:0), EC 3.1.3.27
   H2O + Phosphatidylglycerophosphate (dihexadecanoyl, n-C16:0) => Phosphatidylglycerol (dihexadecanoyl, n-C16:0) + phosphate  (cytosol)
   Genes: (WP_000154043.1 or BE40_RS22015) or (BE40_RS16355 or WP_001256538.1)

59. Phosphatidylserine syntase (n-C16:0), EC 2.7.8.8
   CDP-1,2-dihexadecanoylglycerol + L-serine => CMP + H+ + phosphatidylserine (dihexadecanoyl, n-C16:0)  (cytosol)
   Genes: BE40_RS08860

60. Phosphatidylserine decarboxylase (n-C16:0), EC 4.1.1.65
   H+ + phosphatidylserine (dihexadecanoyl, n-C16:0) => CO2 + phosphatidylethanolamine (dihexadecanoyl, n-C16:0)  (cytosol)
   Genes: BE40_RS00980

61. 1-hexadecanoyl-sn-glycerol 3-phosphate O-acyltransferase (n-C16:0), EC 2.3.1.51
   1-hexadecanoyl-sn-glycerol 3-phosphate + Palmitoyl-ACP (n-C16:0ACP) => acyl carrier protein + 1,2-dihexadecanoyl-sn-glycerol 3-phosphate  (cytosol)
   Genes: WP_001412666.1 or BE40_RS06855 or WP_000965712.1

62. Lysophospholipase L1 (2-acylglycerophosphotidate, n-C16:0), EC 3.1.1.5
   1-hexadecanoyl-sn-glycerol 3-phosphate + H2O => Glycerol 3-phosphate + H+ + Hexadecanoate (n-C16:0)  (cytosol)
   Genes: BE40_RS02720 or WP_000487652.1

63. glycerol-3-phosphate acyltransferase (C16:1), EC 2.3.1.15
   Glycerol 3-phosphate + cis-hexadec-9-enoyl-[acyl-carrier protein] (n-C16:1) => 1-hexadec-9-enoyl-sn-glycerol 3-phosphate + acyl carrier protein  (cytosol)
   Genes: (BE40_RS01650 or WP_001272796.1) or (BE40_RS06665 and BE40_RS18180)

64. 1-hexadec-7-enoyl-sn-glycerol 3-phosphate O-acyltransferase (n-C16:1), EC 2.3.1.51
   1-hexadec-9-enoyl-sn-glycerol 3-phosphate + cis-hexadec-9-enoyl-[acyl-carrier protein] (n-C16:1) => acyl carrier protein + 1,2-dihexadec-9-enoyl-sn-glycerol 3-phosphate  (cytosol)
   Genes: BE40_RS06855 or WP_000965712.1 or WP_001412666.1

65. CDP-diacylglycerol synthetase (n-C16:1), EC 2.7.7.41
   CTP + H+ + 1,2-dihexadec-9-enoyl-sn-glycerol 3-phosphate => CDP-1,2-dihexadec-9-enoylglycerol + Diphosphate  (cytosol)
   Genes: BE40_RS23500 or WP_000890958.1 or BE40_RS15915 or WP_000922446.1

66. CDP-Diacylglycerol pyrophostatase (n-C16:1), EC 3.6.1.26
   CDP-1,2-dihexadec-9-enoylglycerol + H2O => CMP + 2 H+ + 1,2-dihexadec-9-enoyl-sn-glycerol 3-phosphate  (cytosol)
   Genes: BE40_RS02275 or WP_000708998.1

67. Phosphatidylglycerol synthase (n-C16:1), EC 2.7.8.5
   CDP-1,2-dihexadec-9-enoylglycerol + Glycerol 3-phosphate => CMP + H+ + Phosphatidylglycerophosphate (dihexadec-9-enoyl, n-C16:1)  (cytosol)
   Genes: BE40_RS15920 or BE40_RS13185 or WP_001160187.1

68. phosphatidylglycerol phosphate phosphatase (n-C16:1), EC 3.1.3.27
   H2O + Phosphatidylglycerophosphate (dihexadec-9-enoyl, n-C16:1) => Phosphatidylglycerol (dihexadec-9-enoyl, n-C16:1) + phosphate  (cytosol)
   Genes: (WP_000154043.1 or BE40_RS22015) or (WP_001256538.1 or BE40_RS16355)

69. Phosphatidylserine syntase (n-C16:1), EC 2.7.8.8
   CDP-1,2-dihexadec-9-enoylglycerol + L-serine => CMP + H+ + phosphatidylserine (dihexadec-9-enoyl, n-C16:1)  (cytosol)
   Genes: BE40_RS08860

70. Phosphatidylserine decarboxylase (n-C16:1), EC 4.1.1.65
   H+ + phosphatidylserine (dihexadec-9-enoyl, n-C16:1) => CO2 + phosphatidylethanolamine (dihexadec-9enoyl, n-C16:1)  (cytosol)
   Genes: BE40_RS00980

71. Lysophospholipase L1 (2-acylglycerophosphotidate, n-C16:1), EC 3.1.1.5
   1-hexadec-9-enoyl-sn-glycerol 3-phosphate + H2O => Glycerol 3-phosphate + H+ + Hexadecenoate (n-C16:1)  (cytosol)
   Genes: WP_000487652.1 or BE40_RS02720

72. glycerol-3-phosphate acyltransferase (C18:0), EC 2.3.1.15
   Glycerol 3-phosphate + Octadecanoyl-ACP (n-C18:0ACP) => 1-octadecanoyl-sn-glycerol 3-phosphate + acyl carrier protein  (cytosol)
   Genes: (BE40_RS01650 or WP_001272796.1) or (BE40_RS06665 and BE40_RS18180)

73. stearoyl-1-acylglycerol-3-phosphate O-acyltransferase, EC 2.3.1.51
   1-octadecanoyl-sn-glycerol 3-phosphate + Stearoyl-CoA (n-C18:0CoA) => CoA + 1,2-dioctadecanoyl-sn-glycerol 3-phosphate  (cytosol)
   Genes: BE40_RS06855 or WP_000965712.1 or WP_001412666.1

74. CDP-diacylglycerol synthetase (n-C18:0), EC 2.7.7.41
   CTP + H+ + 1,2-dioctadecanoyl-sn-glycerol 3-phosphate => CDP-1,2-dioctadecanoylglycerol + Diphosphate  (cytosol)
   Genes: BE40_RS23500 or WP_000922446.1 or WP_000890958.1 or BE40_RS15915

75. CDP-Diacylglycerol pyrophostatase (n-C18:0), EC 3.6.1.26
   CDP-1,2-dioctadecanoylglycerol + H2O => CMP + 2 H+ + 1,2-dioctadecanoyl-sn-glycerol 3-phosphate  (cytosol)
   Genes: WP_000708998.1 or BE40_RS02275

76. Phosphatidylglycerol synthase (n-C18:0), EC 2.7.8.5
   CDP-1,2-dioctadecanoylglycerol + Glycerol 3-phosphate => CMP + H+ + Phosphatidylglycerophosphate (dioctadecanoyl, n-C18:0)  (cytosol)
   Genes: BE40_RS13185 or BE40_RS15920 or WP_001160187.1

77. phosphatidylglycerol phosphate phosphatase (n-C18:0), EC 3.1.3.27
   H2O + Phosphatidylglycerophosphate (dioctadecanoyl, n-C18:0) => Phosphatidylglycerol (dioctadecanoyl, n-C18:0) + phosphate  (cytosol)
   Genes: (WP_000154043.1 or BE40_RS22015) or (BE40_RS16355 or WP_001256538.1)

78. Phosphatidylserine syntase (n-C18:0), EC 2.7.8.8
   CDP-1,2-dioctadecanoylglycerol + L-serine => CMP + H+ + phosphatidylserine (dioctadecanoyl, n-C18:0)  (cytosol)
   Genes: BE40_RS08860

79. Phosphatidylserine decarboxylase (n-C18:0), EC 4.1.1.65
   H+ + phosphatidylserine (dioctadecanoyl, n-C18:0) => CO2 + phosphatidylethanolamine (dioctadecanoyl, n-C18:0)  (cytosol)
   Genes: BE40_RS00980

80. 1-octadecanoyl-sn-glycerol 3-phosphate O-acyltransferase (n-C18:0), EC 2.3.1.51
   1-octadecanoyl-sn-glycerol 3-phosphate + Octadecanoyl-ACP (n-C18:0ACP) => acyl carrier protein + 1,2-dioctadecanoyl-sn-glycerol 3-phosphate  (cytosol)
   Genes: WP_001412666.1 or WP_000965712.1 or BE40_RS06855

81. Lysophospholipase L1 (2-acylglycerophosphotidate, n-C18:0), EC 3.1.1.5
   1-octadecanoyl-sn-glycerol 3-phosphate + H2O => Glycerol 3-phosphate + H+ + octadecanoate (n-C18:0)  (cytosol)
   Genes: BE40_RS02720 or WP_000487652.1

82. glycerol-3-phosphate acyltransferase (C18:1), EC 2.3.1.15
   Glycerol 3-phosphate + cis-octadec-11-enoyl-[acyl-carrier protein] (n-C18:1) => 1-octadec-11-enoyl-sn-glycerol 3-phosphate + acyl carrier protein  (cytosol)
   Genes: (BE40_RS01650 or WP_001272796.1) or (BE40_RS18180 and BE40_RS06665)

83. 1-octadec-7-enoyl-sn-glycerol 3-phosphate O-acyltransferase (n-C18:1), EC 2.3.1.51
   1-octadec-11-enoyl-sn-glycerol 3-phosphate + cis-octadec-11-enoyl-[acyl-carrier protein] (n-C18:1) => acyl carrier protein + 1,2-dioctadec-11-enoyl-sn-glycerol 3-phosphate  (cytosol)
   Genes: WP_001412666.1 or WP_000965712.1 or BE40_RS06855

84. CDP-diacylglycerol synthetase (n-C18:1), EC 2.7.7.41
   CTP + H+ + 1,2-dioctadec-11-enoyl-sn-glycerol 3-phosphate => CDP-1,2-dioctadec-11-enoylglycerol + Diphosphate  (cytosol)
   Genes: BE40_RS15915 or WP_000890958.1 or WP_000922446.1 or BE40_RS23500

85. CDP-Diacylglycerol pyrophostatase (n-C18:1), EC 3.6.1.26
   CDP-1,2-dioctadec-11-enoylglycerol + H2O => CMP + 2 H+ + 1,2-dioctadec-11-enoyl-sn-glycerol 3-phosphate  (cytosol)
   Genes: BE40_RS02275 or WP_000708998.1

86. Phosphatidylglycerol synthase (n-C18:1), EC 2.7.8.5
   CDP-1,2-dioctadec-11-enoylglycerol + Glycerol 3-phosphate => CMP + H+ + Phosphatidylglycerophosphate (dioctadec-11-enoyl, n-C18:1)  (cytosol)
   Genes: WP_001160187.1 or BE40_RS15920 or BE40_RS13185

87. phosphatidylglycerol phosphate phosphatase (n-C18:1), EC 3.1.3.27
   H2O + Phosphatidylglycerophosphate (dioctadec-11-enoyl, n-C18:1) => Phosphatidylglycerol (dioctadec-11-enoyl, n-C18:1) + phosphate  (cytosol)
   Genes: (BE40_RS22015 or WP_000154043.1) or (WP_001256538.1 or BE40_RS16355)

88. Phosphatidylserine syntase (n-C18:1), EC 2.7.8.8
   CDP-1,2-dioctadec-11-enoylglycerol + L-serine => CMP + H+ + phosphatidylserine (dioctadec-11-enoyl, n-C18:1)  (cytosol)
   Genes: BE40_RS08860

89. Phosphatidylserine decarboxylase (n-C18:1), EC 4.1.1.65
   H+ + phosphatidylserine (dioctadec-11-enoyl, n-C18:1) => CO2 + phosphatidylethanolamine (dioctadec-11-enoyl, n-C18:1)  (cytosol)
   Genes: BE40_RS00980

90. Lysophospholipase L1 (2-acylglycerophosphotidate, n-C18:1), EC 3.1.1.5
   1-octadec-11-enoyl-sn-glycerol 3-phosphate + H2O => Glycerol 3-phosphate + H+ + octadecenoate (n-C18:1)  (cytosol)
   Genes: BE40_RS02720 or WP_000487652.1

91. anteisopentadecanoyl-glycerol-3-phosphate O-acyltransferase, EC 2.3.1.15
   fa4coa,Anteiso-C15:0 CoA Anteisopentadecanoyl-CoA + Glycerol 3-phosphate + H+ => 1-anteisopentadecanoyl-sn-glycerol 3-phosphate (12-methyl-tetradecanoyl, anteiso-C15) + CoA  (cytosol)
   Genes: (WP_001272796.1 or BE40_RS01650) or (BE40_RS18180 and BE40_RS06665)

92. anteisopentadecanoyl-1-acylglycerol-3-phosphate O-acyltransferase, EC 2.3.1.51
   1-anteisopentadecanoyl-sn-glycerol 3-phosphate (12-methyl-tetradecanoyl, anteiso-C15) + fa4coa,Anteiso-C15:0 CoA Anteisopentadecanoyl-CoA => CoA + H+ + 1,2-dianteisopentadecanoyl-sn-glycerol 3-phosphate (12-methyl-tetradecanoyl, anteiso-C15)  (cytosol)
   Genes: WP_000965712.1 or BE40_RS06855 or WP_001412666.1

93. anteisopentadecanoyl-phosphatidate cytidylyltransferase, EC 2.7.7.41
   CTP + H+ + 1,2-dianteisopentadecanoyl-sn-glycerol 3-phosphate (12-methyl-tetradecanoyl, anteiso-C15) => CDP-1,2-dianteisopentadecanoylglycerol (12-methyl-tetradecanoyl, anteiso-C15) + Diphosphate  (cytosol)
   Genes: BE40_RS15915 or WP_000890958.1 or WP_000922446.1 or BE40_RS23500

94. anteisopentadecanoyl-CDPdiacylglycerolsn-glycerol-3-phosphate 3-phosphatidyltransferase, EC 2.7.8.5
   CDP-1,2-dianteisopentadecanoylglycerol (12-methyl-tetradecanoyl, anteiso-C15) + Glycerol 3-phosphate => CMP + H+ + Phosphatidylglycerophosphate (12-methyl-tetradecanoyl, anteiso-C15)  (cytosol)
   Genes: BE40_RS13185 or BE40_RS15920 or WP_001160187.1

95. anteisopentadecanoyl-Phosphatidylglycerophosphate phosphohydrolase, EC 3.1.3.27
   H2O + Phosphatidylglycerophosphate (12-methyl-tetradecanoyl, anteiso-C15) => Phosphatidylglycerol (12-methyl-tetradecanoyl, anteiso-C15) + phosphate  (cytosol)
   Genes: (WP_000154043.1 or BE40_RS22015) or (BE40_RS16355 or WP_001256538.1)

96. anteisopentadecanoyl-CDPdiacylglycerol-serine O-phosphatidyltransferase, EC 2.7.8.8
   CDP-1,2-dianteisopentadecanoylglycerol (12-methyl-tetradecanoyl, anteiso-C15) + L-serine => CMP + H+ + Phosphatidylserine (12-methyl-tetradecanoyl, anteiso-C15)  (cytosol)
   Genes: BE40_RS08860

97. anteisopentadecanoyl-phosphatidylserine decarboxylase, EC 4.1.1.65
   H+ + Phosphatidylserine (12-methyl-tetradecanoyl, anteiso-C15) => CO2 + Phosphatidylethanolamine (12-methyl-tetradecanoyl, anteiso-C15)  (cytosol)
   Genes: BE40_RS00980

98. anteisoheptadecanoyl-glycerol-3-phosphate O-acyltransferase, EC 2.3.1.15
   fa12coa,Anteiso-C17:0 CoA Anteisoheptadecanoyl-CoA + Glycerol 3-phosphate => 1-anteisoheptadecanoyl-sn-glycerol 3-phosphate (14-methyl-hexadecanoyl, anteiso-C17) + CoA  (cytosol)
   Genes: (BE40_RS01650 or WP_001272796.1) or (BE40_RS06665 and BE40_RS18180)

99. anteisoheptadecanoyl-1-acylglycerol-3-phosphate O-acyltransferase, EC 2.3.1.51
   1-anteisoheptadecanoyl-sn-glycerol 3-phosphate (14-methyl-hexadecanoyl, anteiso-C17) + fa12coa,Anteiso-C17:0 CoA Anteisoheptadecanoyl-CoA => CoA + 1,2-dianteisoheptadecanoyl-sn-glycerol 3-phosphate (14-methyl-hexadecanoyl, anteiso-C17)  (cytosol)
   Genes: WP_001412666.1 or BE40_RS06855 or WP_000965712.1

100. anteisoheptadecanoyl-phosphatidate cytidylyltransferase, EC 2.7.7.41
   CTP + H+ + 1,2-dianteisoheptadecanoyl-sn-glycerol 3-phosphate (14-methyl-hexadecanoyl, anteiso-C17) => CDP-1,2-dianteisoheptadecanoylglycerol (14-methyl-hexadecanoyl, anteiso-C17) + Diphosphate  (cytosol)
   Genes: BE40_RS23500 or WP_000890958.1 or BE40_RS15915 or WP_000922446.1

101. anteisoheptadecanoyl-CDPdiacylglycerolsn-glycerol-3-phosphate 3-phosphatidyltransferase, EC 2.7.8.5
   CDP-1,2-dianteisoheptadecanoylglycerol (14-methyl-hexadecanoyl, anteiso-C17) + Glycerol 3-phosphate => CMP + H+ + Phosphatidylglycerophosphate (14-methyl-hexadecanoyl, anteiso-C17)  (cytosol)
   Genes: BE40_RS13185 or BE40_RS15920 or WP_001160187.1

102. anteisoheptadecanoyl-Phosphatidylglycerophosphate phosphohydrolase, EC 3.1.3.27
   H2O + Phosphatidylglycerophosphate (14-methyl-hexadecanoyl, anteiso-C17) => Phosphatidylglycerol (14-methyl-hexadecanoyl, anteiso-C17) + phosphate  (cytosol)
   Genes: (BE40_RS22015 or WP_000154043.1) or (WP_001256538.1 or BE40_RS16355)

103. anteisoheptadecanoyl-CDPdiacylglycerol-serine O-phosphatidyltransferase, EC 2.7.8.8
   CDP-1,2-dianteisoheptadecanoylglycerol (14-methyl-hexadecanoyl, anteiso-C17) + L-serine => CMP + H+ + Phosphatidylserine (14-methyl-hexadecanoyl, anteiso-C17)  (cytosol)
   Genes: BE40_RS08860